One subsystem of AGORA2 Escherichia coli KTE139, a genome-scale metabolic model of Escherichia coli KTE139, version 2.01: 16 reactions and 17 genes.

1. ATP phosphoribosyltransferase, EC 2.4.2.17
   ATP + 5-Phospho-alpha-D-ribose 1-diphosphate => Diphosphate + 1-(5-Phosphoribosyl)-ATP  (cytosol)
   Genes: 1169389.3.2147_1.peg
   MetaNetX MNXR68424

2. phosphoribosyl-ATP pyrophosphatase, EC 3.6.1.31
   H2O + 1-(5-Phosphoribosyl)-ATP => H+ + Diphosphate + 1-(5-Phosphoribosyl)-AMP  (cytosol)
   Genes: 1169389.3.2154_5_4.peg
   MetaNetX MNXR4426

3. phosphoribosyl-AMP cyclohydrolase, EC 3.5.4.19
   H2O + 1-(5-Phosphoribosyl)-AMP => 1-(5-Phosphoribosyl)-5-[(5-phosphoribosylamino)methylideneamino]imidazole-4-carboxamide  (cytosol)
   Genes: 1169389.3.2154_5_4.peg
   MetaNetX MNXR4424

4. 1-(5-phosphoribosyl)-5-[(5-phosphoribosylamino)methylideneamino)imidazole-4-carboxamide isomerase, EC 5.3.1.16
   1-(5-Phosphoribosyl)-5-[(5-phosphoribosylamino)methylideneamino]imidazole-4-carboxamide <=> 5-[(5-phospho-1-deoxyribulos-1-ylamino)methylideneamino]-1-(5-phosphoribosyl)imidazole-4-carboxamide  (cytosol)
   Genes: 1169389.3.2152_6.peg
   MetaNetX MNXR4439

5. Imidazole-glycerol-3-phosphate synthase, EC 2.4.2.-
   L-glutamine + 5-[(5-phospho-1-deoxyribulos-1-ylamino)methylideneamino]-1-(5-phosphoribosyl)imidazole-4-carboxamide => 5-Amino-1-(5-Phospho-D-ribosyl)imidazole-4-carboxamide + D-erythro-1-(Imidazol-4-yl)glycerol 3-phosphate + L-glutamate + H+  (cytosol)
   Genes: 1169389.3.2151_7.peg
   MetaNetX MNXR31741

6. imidazoleglycerol-phosphate dehydratase, EC 4.2.1.19
   D-erythro-1-(Imidazol-4-yl)glycerol 3-phosphate => H2O + 3-(Imidazol-4-yl)-2-oxopropyl phosphate  (cytosol)
   Genes: 1169389.3.2150_11_8.peg
   MetaNetX MNXR3090

7. Histidinol-phosphate aminotransferase (EC 2.6.1.9)
   2-Oxoglutarate + L-Histidinol phosphate <=> L-glutamate + 3-(Imidazol-4-yl)-2-oxopropyl phosphate  (cytosol)
   Genes: 1169389.3.2149_9.peg
   MetaNetX MNXR31722

8. formimidoylglutamase, EC 3.5.3.8
   N-Formimidoyl-L-glutamate + H2O + H+ => Formamide + L-glutamate  (cytosol)
   Genes: WK3_RS02675
   MetaNetX MNXR33152

9. histidinol-phosphatase, EC 3.1.3.15
   H2O + L-Histidinol phosphate => L-Histidinol + phosphate  (cytosol)
   Genes: 1169389.3.2150_11_8.peg
   MetaNetX MNXR2969

10. histidinol dehydrogenase, EC 1.1.1.23
   H2O + L-Histidinol + 2 NAD+ => 3 H+ + L-histidine + 2 NADH  (cytosol)
   Genes: 1169389.3.2148_15.peg
   MetaNetX MNXR2968

11. Histidine Decarboxylase, EC 4.1.1.22, 4.1.1.28
   H+ + L-histidine => CO2 + Histamine  (cytosol)
   Genes: WK3_RS02925 or WP_001005578.1
   Rhea 20843; KEGG R01167; MetaNetX MNXR100581

12. L-histidinol:NAD+ oxidoreductase
   L-Histidinol + NAD+ <=> H+ + L-Histidinal + NADH  (cytosol)
   Genes: (WK3_RS12390 or WP_001546022.1) or (WP_001546022.1 or WK3_RS12390)
   MetaNetX MNXR58251

13. L-histidinal:NAD+ oxidoreductase
   H2O + L-Histidinal + NAD+ => 2 H+ + L-histidine + NADH  (cytosol)
   Genes: (WP_001546022.1 or WK3_RS12390) or (WK3_RS12390 or WP_001546022.1)
   MetaNetX MNXR59227

14. Imidazole Acetaldeyde Dehydrogenase, EC 1.2.1.3
   H2O + imidazole-4-acetaldehyde + NAD+ => 2 H+ + imidazol-4-ylacetate + NADH  (cytosol)
   Genes: WP_000153502.1 or WP_000183978.1 or WP_000115931.1
   Rhea 31062; KEGG R04065; MetaNetX MNXR95745

15. iad[c] amidohydrolase, EC 3.5.1.4
   H2O + Indole-3-acetamide => indole-3-acetate + Ammonium  (cytosol)
   Genes: WK3_RS20955
   MetaNetX MNXR81679

16. N-Formyl-L-aspartate amidohydrolase
   H2O + N-Formyl-L-aspartate <=> L-aspartate + Formate  (cytosol)
   Genes: WK3_RS13845

Genes: 1169389.3.2147_1.peg, WK3_RS02675, WK3_RS02925, WP_001005578.1, 1169389.3.2148_15.peg, WK3_RS12390, WP_001546022.1, 1169389.3.2150_11_8.peg, 1169389.3.2149_9.peg, 1169389.3.2151_7.peg, WP_000153502.1, WP_000183978.1, WP_000115931.1, WK3_RS20955, WK3_RS13845, 1169389.3.2154_5_4.peg, 1169389.3.2152_6.peg

Subsystem: Histidine metabolism